Chlorocyclohexane and chlorobenzene degradation in Mycobacterium triviale
Subsystem of 1798.4 (emmamglass/ProbioticsAndWomensHealth), a genome-scale metabolic model of Mycobacterium triviale. It holds 10 reactions and 10 genes.
The model file names no subsystems; reactions are grouped by the subsystem or pathway that their identifiers have in BiGG, VMH, KEGG or MetaCyc, so a group may be only a fragment of its pathway.
Identifiers like hlc:CHINAEXTREME17700 are KEGG genes, often of other species, which seem to stand in for this genome's matching genes.

1. 1,3,4,6-Tetrachloro-1,4-cyclohexadiene chlorohydrolase, EC 3.8.1.5
   1,3,4,6-Tetrachloro-1,4-cyclohexadiene + H2O ⇌ H+ + Cl- + 2,4,5-Trichloro-2,5-cyclohexadiene-1-ol  (cytosol)
   Genes: hlc:CHINAEXTREME17700 or mkn:MKAN_04100 or lmb:C9I47_2934

2. LINB2-RXN, EC 3.8.1.5
   2,4,5-Trichloro-2,5-cyclohexadiene-1-ol + H2O ⇌ Cl- + 2,5-Dichloro-2,5-cyclohexadiene-1,4-diol + H+  (cytosol)
   Genes: hlc:CHINAEXTREME17700 or mkn:MKAN_04100 or lmb:C9I47_2934

3. beta-hexachlorocyclohexane halidohydrolase, EC 3.8.1.5
   beta-BHC + H2O ⇌ beta-2,3,4,5,6-Pentachlorocyclohexanol + H+ + Cl-  (cytosol)
   Genes: hlc:CHINAEXTREME17700 or mkn:MKAN_04100 or lmb:C9I47_2934

4. beta-2,3,4,5,6-Pentachlorocyclohexanol halidohydrolase, EC 3.8.1.5
   H2O + beta-2,3,4,5,6-Pentachlorocyclohexanol ⇌ beta-2,3,5,6-Tetrachloro-1,4-cyclohexanediol + H+ + Cl-  (cytosol)
   Genes: hlc:CHINAEXTREME17700 or mkn:MKAN_04100 or lmb:C9I47_2934

5. Chloroacetic acid halidohydrolase, EC 3.8.1.2, 3.8.1.3
   Chloroacetic acid + H2O ⇌ H+ + Cl- + Glycolate  (cytosol)
   Genes: mwa:E4K62_15830 or hmi:soil367_14890

6. 4-carboxymethylenebut-2-en-4-olide lactonohydrolase, EC 3.1.1.45
   trans-4-Carboxymethylenebut-2-en-4-olide + H2O ⇌ Maleylacetate + H+  (cytosol)
   Genes: dpg:DESPIGER_0862 or mter:4434518_02458 or mdx:BTO20_23135 or iod:EJO50_03545 or arh:AHiyo8_61620

7. 4-Carboxymethylenebut-2-en-4-olide lactonohydrolase, EC 3.1.1.45
   4-Carboxymethylenebut-2-en-4-olide + H2O ⇌ H+ + Maleylacetate  (cytosol)
   Genes: dpg:DESPIGER_0862 or mter:4434518_02458 or mdx:BTO20_23135 or iod:EJO50_03545 or arh:AHiyo8_61620

8. 4-carboxymethylenebut-2-en-4-olide lactonohydrolase, EC 3.1.1.45
   2,5-Dichloro-carboxymethylenebut-2-en-4-olide + H2O → 2,5-Dichloro-4-oxohex-2-enedioate + H+  (cytosol)
   Genes: dpg:DESPIGER_0862 or mter:4434518_02458 or mdx:BTO20_23135 or iod:EJO50_03545 or arh:AHiyo8_61620

9. 2,3,5-trichlorodienelactone lactonohydrolase, EC 3.1.1.45
   2,3,5-Trichlorodienelactone + H2O → 2,3,5-Trichloromaleylacetate + H+  (cytosol)
   Genes: dpg:DESPIGER_0862 or mter:4434518_02458 or mdx:BTO20_23135 or iod:EJO50_03545 or arh:AHiyo8_61620

10. Protoanemonin lactonohydrolase, EC 3.1.1.45
   Protoanemonin + H2O ⇌ cis-Acetylacrylate + H+  (cytosol)
   Genes: dpg:DESPIGER_0862 or mter:4434518_02458 or mdx:BTO20_23135 or iod:EJO50_03545 or arh:AHiyo8_61620

Genes: hlc:CHINAEXTREME17700, mkn:MKAN_04100, lmb:C9I47_2934, mwa:E4K62_15830, hmi:soil367_14890, dpg:DESPIGER_0862, mter:4434518_02458, mdx:BTO20_23135, iod:EJO50_03545, arh:AHiyo8_61620